# Microbial metabolism in diverse environments - Sphingomonas donggukensis (part 2 of 2)
KEGG pathway sdon01120
Organism: Sphingomonas donggukensis (Prokaryotes > Bacteria > Alphaproteobacteria > Sphingomonas)
Derived from the reference map by orthology, which does not show that the pathway is active here.

[Further reactions]
- 5-Aminolevulinate <=> Porphobilinogen. 2 5-Aminolevulinate <=> Porphobilinogen + 2 H2O (R00036, EC 4.2.1.24). Catalysed by porphobilinogen synthase: hemB (M9980_05545).
- Porphobilinogen <=> Hydroxymethylbilane. 4 Porphobilinogen + H2O <=> Hydroxymethylbilane + 4 Ammonia (R00084, EC 2.5.1.61). Catalysed by hydroxymethylbilane synthase: hemC (M9980_00325).
- Hydroxymethylbilane <=> Uroporphyrinogen III. Hydroxymethylbilane <=> Uroporphyrinogen III + H2O (R03165, EC 4.2.1.75). Catalysed by uroporphyrinogen-III synthase: M9980_00320.
- Uroporphyrinogen III <=> Precorrin 2. 2 S-Adenosyl-L-methionine + Uroporphyrinogen III <=> 2 S-Adenosyl-L-homocysteine + Precorrin 2 (R03194, EC 2.1.1.107). Catalysed by uroporphyrin-III C-methyltransferase / precorrin-2 dehydrogenase / sirohydrochlorin ferrochelatase: M9980_13750; uroporphyrin-III C-methyltransferase: cobA (M9980_06240).
- Precorrin 2 <=> Sirohydrochlorin. Precorrin 2 + NAD+ <=> Sirohydrochlorin + NADH + H+ (R03947, EC 1.3.1.76). Catalysed by uroporphyrin-III C-methyltransferase / precorrin-2 dehydrogenase / sirohydrochlorin ferrochelatase: M9980_13750.
- Isocitrate <=> Glyoxylate. Isocitrate <=> Succinate + Glyoxylate (R00479, EC 4.1.3.1). Catalysed by isocitrate/methylisocitrate lyase: aceA (M9980_11235).
- 3-Phospho-D-glycerate <=> 3-Phosphonooxypyruvate. 3-Phospho-D-glycerate + NAD+ <=> 3-Phosphonooxypyruvate + NADH + H+ (R01513, EC 1.1.1.95). Catalysed by D-3-phosphoglycerate dehydrogenase / 2-oxoglutarate reductase: serA (M9980_10530).
- D-Ribose 5-phosphate <=> 5-Phospho-alpha-D-ribose 1-diphosphate. ATP + D-Ribose 5-phosphate <=> AMP + 5-Phospho-alpha-D-ribose 1-diphosphate (R01049, EC 2.7.6.1). Catalysed by ribose-phosphate pyrophosphokinase: M9980_11820.
- L-Serine <=> O-Acetyl-L-serine. L-Serine + Acetyl-CoA <=> O-Acetyl-L-serine + CoA (R00586, EC 2.3.1.30). Catalysed by serine O-acetyltransferase: M9980_07115.
- Hydrogen sulfide + O-Acetyl-L-serine <=> Acetate + L-Cysteine. O-Acetyl-L-serine + Hydrogen sulfide <=> L-Cysteine + Acetate (R00897, EC 2.5.1.47). Catalysed by cysteine synthase: cysK (M9980_06490), M9980_07780.
- L-Serine <=> 5,10-Methylenetetrahydromethanopterin. L-Serine + 5,6,7,8-Tetrahydromethanopterin <=> 5,10-Methylenetetrahydromethanopterin + Glycine + H2O (R09099, EC 2.1.2.1). Catalysed by glycine hydroxymethyltransferase: M9980_09115.
- 2-Phospho-D-glycerate <=> 3-Phospho-D-glycerate (R01518, EC 5.4.2.11). Catalysed by 2,3-bisphosphoglycerate-dependent phosphoglycerate mutase: gpmA (M9980_02060).
- alpha-D-Glucose 6-phosphate <=> beta-D-Fructose 6-phosphate (R02740, EC 5.3.1.9). Catalysed by glucose-6-phosphate isomerase: pgi.
- Homogentisate <=> 4-Maleylacetoacetate. Homogentisate + Oxygen <=> 4-Maleylacetoacetate (R02519, EC 1.13.11.5). Catalysed by homogentisate 1,2-dioxygenase: hmgA (M9980_08415).
- 4-Maleylacetoacetate <=> 4-Fumarylacetoacetate (R03181, EC 5.2.1.2). Catalysed by maleylacetoacetate isomerase: maiA (M9980_05655).
- 3,4-Dihydroxybenzoate <=> 4-Carboxy-2-hydroxymuconate semialdehyde. 3,4-Dihydroxybenzoate + Oxygen <=> 4-Carboxy-2-hydroxymuconate semialdehyde (R01632, EC 1.13.11.8). Catalysed by protocatechuate 4,5-dioxygenase, alpha chain: ligA (M9980_11040); protocatechuate 4,5-dioxygenase, beta chain: M9980_11035.
- S-(Hydroxymethyl)glutathione <=> S-Formylglutathione. S-(Hydroxymethyl)glutathione + NAD+ <=> S-Formylglutathione + NADH + H+ (R06983, EC 1.1.1.284). Catalysed by S-(hydroxymethyl)glutathione dehydrogenase / alcohol dehydrogenase: M9980_04775, M9980_08725.
- S-Formylglutathione <=> Formate. S-Formylglutathione + H2O <=> Formate + Glutathione (R00527, EC 3.1.2.12). Catalysed by S-formylglutathione hydrolase: fghA (M9980_10725).
- 2-Dehydro-3-deoxy-D-gluconate <=> (4S)-4,6-Dihydroxy-2,5-dioxohexanoate. 2-Dehydro-3-deoxy-D-gluconate + NAD+ <=> (4S)-4,6-Dihydroxy-2,5-dioxohexanoate + NADH + H+ (R01542, EC 1.1.1.127). Catalysed by 2-dehydro-3-deoxy-D-gluconate 5-dehydrogenase: kduD (M9980_07730).
- L-Aspartate 4-semialdehyde <=> (2S,4S)-4-Hydroxy-2,3,4,5-tetrahydrodipicolinate. L-Aspartate 4-semialdehyde + Pyruvate <=> (2S,4S)-4-Hydroxy-2,3,4,5-tetrahydrodipicolinate + H2O (R10147, EC 4.3.3.7). Catalysed by 4-hydroxy-tetrahydrodipicolinate synthase: dapA (M9980_05395).
- 2-Hydroxy-5-carboxymethylmuconate semialdehyde <=> 5-Carboxymethyl-2-hydroxymuconate. 2-Hydroxy-5-carboxymethylmuconate semialdehyde + NADP+ + H2O <=> 5-Carboxymethyl-2-hydroxymuconate + NADPH + H+ (R04419, EC 1.1.1.312). Catalysed by 2-hydroxy-4-carboxymuconate semialdehyde hemiacetal dehydrogenase: M9980_11030.
- 3-Hydroxypimeloyl-CoA <=> 3-Oxopimeloyl-CoA. 3-Hydroxypimeloyl-CoA + NAD+ <=> 3-Oxopimeloyl-CoA + NADH + H+ (R05305, EC 1.1.1.35). Catalysed by 3-hydroxyacyl-CoA dehydrogenase: M9980_04810.
- 3-Oxopimeloyl-CoA <=> Glutaryl-CoA. 3-Oxopimeloyl-CoA + CoA <=> Glutaryl-CoA + Acetyl-CoA (R05586, EC 2.3.1.16). Catalysed by acetyl-CoA acyltransferase: M9980_09570, M9980_13350, M9980_14180.
- Xanthine <=> Urate. Xanthine + NAD+ + H2O <=> Urate + NADH + H+ (R02103, EC 1.17.1.4). Catalysed by xanthine dehydrogenase YagR molybdenum-binding subunit: M9980_00085; xanthine dehydrogenase YagS FAD-binding subunit: M9980_00090; xanthine dehydrogenase YagT iron-sulfur-binding subunit: M9980_00095.
- Ammonia <=> L-Glutamine. ATP + L-Glutamate + Ammonia <=> ADP + Orthophosphate + L-Glutamine (R00253, EC 6.3.1.2). Catalysed by glutamine synthetase: glnA (M9980_09045).
- Acrylic acid <=> Acrylamide. Acrylic acid + Ammonia <=> Acrylamide + H2O (R05551, EC 3.5.1.4). Catalysed by amidase: M9980_13330.
- 3'-Phosphoadenylyl sulfate <=> Adenylyl sulfate. 3'-Phosphoadenylyl sulfate + H2O <=> Adenylyl sulfate + Orthophosphate (R00508, EC 3.1.3.7). Catalysed by 3'(2'), 5'-bisphosphate nucleotidase: M9980_07000.
- O-Succinyl-L-homoserine + Hydrogen sulfide <=> L-Homocysteine + Succinate (R01288, EC 2.5.1.-). Catalysed by O-succinylhomoserine sulfhydrylase: M9980_01935.
- Methanethiol <=> Dimethyl sulfide. S-Adenosyl-L-methionine + Methanethiol <=> S-Adenosyl-L-homocysteine + Dimethyl sulfide (R11546, EC 2.1.1.334). Catalysed by methanethiol S-methyltransferase: M9980_12605.
- Thiosulfate <=> Sulfite. Thiosulfate + Cyanide ion <=> Sulfite + Thiocyanate (R01931, EC 2.8.1.1). Catalysed by thiosulfate/3-mercaptopyruvate sulfurtransferase: M9980_00270.
- Parapyruvate <=> Pyruvate. Parapyruvate <=> 2 Pyruvate (R00008, EC 4.1.3.17). Catalysed by 4-hydroxy-4-methyl-2-oxoglutarate aldolase: M9980_11065.
- D-Glucose 1-phosphate <=> UDP-glucose. UTP + D-Glucose 1-phosphate <=> Diphosphate + UDP-glucose (R00289, EC 2.7.7.9). Catalysed by UTP--glucose-1-phosphate uridylyltransferase: galU (M9980_07510).
- UDP-glucose <=> UDP-glucuronate. UDP-glucose + H2O + 2 NAD+ <=> UDP-glucuronate + 2 NADH + 2 H+ (R00286, EC 1.1.1.22). Catalysed by UDPglucose 6-dehydrogenase: M9980_07770.
- 4-Carboxy-4-hydroxy-2-oxoadipate <=> Pyruvate + Oxaloacetate. 4-Carboxy-4-hydroxy-2-oxoadipate <=> Oxaloacetate + Pyruvate (R00350, EC 4.1.3.17). Catalysed by 4-hydroxy-4-methyl-2-oxoglutarate aldolase: M9980_11065.
- O-Phospho-L-serine <=> L-Serine. O-Phospho-L-serine + H2O <=> L-Serine + Orthophosphate (R00582, EC 3.1.3.3). Catalysed by phosphoserine phosphatase: serB (M9980_03190).
- Ethanol <=> Acetaldehyde. Ethanol + NAD+ <=> Acetaldehyde + NADH + H+ (R00754, EC 1.1.1.1). Catalysed by S-(hydroxymethyl)glutathione dehydrogenase / alcohol dehydrogenase: M9980_04775, M9980_08725.
- D-Fructose 1-phosphate <=> Glycerone phosphate. D-Fructose 1-phosphate <=> Glycerone phosphate + D-Glyceraldehyde (R02568, EC 4.1.2.13). Catalysed by fructose-bisphosphate aldolase, class I: M9980_04895.
- beta-D-Glucose <=> D-Glucono-1,5-lactone. beta-D-Glucose + NAD+ <=> D-Glucono-1,5-lactone + NADH + H+ (R01520, EC 1.1.1.47). Catalysed by glucose 1-dehydrogenase: M9980_12850.
- beta-D-Glucose <=> D-Glucono-1,5-lactone. beta-D-Glucose + NADP+ <=> D-Glucono-1,5-lactone + NADPH + H+ (R01521, EC 1.1.1.47). Catalysed by glucose 1-dehydrogenase: M9980_12850.
- beta-D-Glucose <=> beta-D-Glucose 6-phosphate. ATP + beta-D-Glucose <=> ADP + beta-D-Glucose 6-phosphate (R01600, EC 2.7.1.2). Catalysed by glucokinase: glk (M9980_04260).
- alpha-D-Glucose <=> alpha-D-Glucose 6-phosphate. ATP + alpha-D-Glucose <=> ADP + alpha-D-Glucose 6-phosphate (R01786, EC 2.7.1.2). Catalysed by glucokinase: glk.
- Benzoyl phosphate <=> Benzoate. Benzoyl phosphate + H2O <=> Benzoate + Orthophosphate (R01421, EC 3.6.1.7). Catalysed by acylphosphatase: M9980_05420.
- D-Glucuronate <=> D-Fructuronate (R01482, EC 5.3.1.12). Catalysed by glucuronate isomerase: uxaC.
- Pyridoxamine <=> Pyridoxal. Pyridoxamine + H2O + Oxygen <=> Pyridoxal + Ammonia + Hydrogen peroxide (R01710, EC 1.4.3.5). Catalysed by pyridoxamine 5'-phosphate oxidase: pdxH (M9980_12300).
- Pyridoxine <=> Pyridoxal. Pyridoxine + Oxygen <=> Pyridoxal + Hydrogen peroxide (R01711, EC 1.4.3.5). Catalysed by pyridoxamine 5'-phosphate oxidase: pdxH.
- L-Homoserine <=> O-Phospho-L-homoserine. ATP + L-Homoserine <=> ADP + O-Phospho-L-homoserine (R01771, EC 2.7.1.39). Catalysed by homoserine kinase type II: thrB (M9980_01805).
- O-Phospho-L-homoserine <=> L-Threonine. O-Phospho-L-homoserine + H2O <=> L-Threonine + Orthophosphate (R01466, EC 4.2.3.1). Catalysed by threonine synthase: M9980_08150, thrC (M9980_10465).
- L-Threonine <=> Glycine. L-Threonine <=> Glycine + Acetaldehyde (R00751, EC 4.1.2.48). Catalysed by threonine aldolase: M9980_10345.
- L-Homoserine <=> L-Aspartate 4-semialdehyde. L-Homoserine + NAD+ <=> L-Aspartate 4-semialdehyde + NADH + H+ (R01773, EC 1.1.1.3). Catalysed by homoserine dehydrogenase: M9980_12725.
- L-Homoserine <=> L-Aspartate 4-semialdehyde. L-Homoserine + NADP+ <=> L-Aspartate 4-semialdehyde + NADPH + H+ (R01775, EC 1.1.1.3). Catalysed by homoserine dehydrogenase: M9980_12725.
- L-Homoserine <=> O-Succinyl-L-homoserine. Succinyl-CoA + L-Homoserine <=> CoA + O-Succinyl-L-homoserine (R01777, EC 2.3.1.46). Catalysed by homoserine O-acetyltransferase/O-succinyltransferase: M9980_11720.
- Pectin <=> Pectate. Pectin + n H2O <=> n Methanol + Pectate (R02362, EC 3.1.1.11). Catalysed by pectinesterase: M9980_07155.
- D-Mannonate <=> D-Fructuronate. D-Mannonate + NAD+ <=> D-Fructuronate + NADH + H+ (R02454, EC 1.1.1.57). Catalysed by fructuronate reductase: M9980_00670.
- N-Succinyl-LL-2,6-diaminoheptanedioate <=> LL-2,6-Diaminoheptanedioate. N-Succinyl-LL-2,6-diaminoheptanedioate + H2O <=> Succinate + LL-2,6-Diaminoheptanedioate (R02734, EC 3.5.1.18). Catalysed by succinyl-diaminopimelate desuccinylase: dapE (M9980_02770).
- LL-2,6-Diaminoheptanedioate <=> meso-2,6-Diaminoheptanedioate (R02735, EC 5.1.1.7). Catalysed by diaminopimelate epimerase: dapF (M9980_10905).
- meso-2,6-Diaminoheptanedioate <=> L-Lysine. meso-2,6-Diaminoheptanedioate <=> L-Lysine + CO2 (R00451, EC 4.1.1.20). Catalysed by diaminopimelate decarboxylase: M9980_06165, lysA (M9980_13755).
- D-Allose 6-phosphate <=> D-Allulose 6-phosphate (R09030, EC 5.3.1.6). Catalysed by ribose 5-phosphate isomerase B: rpiB.
- 7-Methyl-3-oxo-6-octenoyl-CoA <=> 5-Methylhex-4-enoyl-CoA + Acetyl-CoA. 7-Methyl-3-oxo-6-octenoyl-CoA + CoA <=> 5-Methylhex-4-enoyl-CoA + Acetyl-CoA (R08091, EC 2.3.1.16). Catalysed by acetyl-CoA acyltransferase: M9980_09570, M9980_13350, M9980_14180.
- (2E)-5-Methylhexa-2,4-dienoyl-CoA <=> 3-Hydroxy-5-methylhex-4-enoyl-CoA. (2E)-5-Methylhexa-2,4-dienoyl-CoA + H2O <=> 3-Hydroxy-5-methylhex-4-enoyl-CoA (R08093, EC 4.2.1.17). Catalysed by enoyl-CoA hydratase: M9980_02360.
- 5-Methyl-3-oxo-4-hexenoyl-CoA <=> 3-Methylcrotonyl-CoA. 5-Methyl-3-oxo-4-hexenoyl-CoA + CoA <=> 3-Methylcrotonyl-CoA + Acetyl-CoA (R08095, EC 2.3.1.16). Catalysed by acetyl-CoA acyltransferase: M9980_09570, M9980_13350, M9980_14180.
- O-Phospho-L-serine <=> 3-Phosphonooxypyruvate. O-Phospho-L-serine + 2-Oxoglutarate <=> 3-Phosphonooxypyruvate + L-Glutamate (R04173, EC 2.6.1.52). Catalysed by phosphoserine aminotransferase: M9980_10535.
- 2,3,4,5-Tetrahydrodipicolinate <=> (2S,4S)-4-Hydroxy-2,3,4,5-tetrahydrodipicolinate. 2,3,4,5-Tetrahydrodipicolinate + NAD+ + H2O <=> (2S,4S)-4-Hydroxy-2,3,4,5-tetrahydrodipicolinate + NADH + H+ (R04198, EC 1.17.1.8). Catalysed by 4-hydroxy-tetrahydrodipicolinate reductase: dapB (M9980_12755).
- 2,3,4,5-Tetrahydrodipicolinate <=> (2S,4S)-4-Hydroxy-2,3,4,5-tetrahydrodipicolinate. 2,3,4,5-Tetrahydrodipicolinate + NADP+ + H2O <=> (2S,4S)-4-Hydroxy-2,3,4,5-tetrahydrodipicolinate + NADPH + H+ (R04199, EC 1.17.1.8). Catalysed by 4-hydroxy-tetrahydrodipicolinate reductase: dapB.
- Protoanemonin <=> cis-Acetylacrylate. Protoanemonin + H2O <=> cis-Acetylacrylate (R05510, EC 3.1.1.45). Catalysed by carboxymethylenebutenolidase: M9980_12120.
- 2-Hydroxy-2-hydropyrone-4,6-dicarboxylate <=> 2-Pyrone-4,6-dicarboxylate. 2-Hydroxy-2-hydropyrone-4,6-dicarboxylate + NAD+ <=> 2-Pyrone-4,6-dicarboxylate + NADH + H+ (R04278, EC 1.1.1.312). Catalysed by 2-hydroxy-4-carboxymuconate semialdehyde hemiacetal dehydrogenase: M9980_11030.
- 2-Pyrone-4,6-dicarboxylate <=> (1E)-4-Oxobut-1-ene-1,2,4-tricarboxylate. 2-Pyrone-4,6-dicarboxylate + H2O <=> (1E)-4-Oxobut-1-ene-1,2,4-tricarboxylate (R04277, EC 3.1.1.57). Catalysed by 2-pyrone-4,6-dicarboxylate lactonase: M9980_11045.
- 2-Hydroxy-2-hydropyrone-4,6-dicarboxylate <=> 2-Pyrone-4,6-dicarboxylate. 2-Hydroxy-2-hydropyrone-4,6-dicarboxylate + NADP+ <=> 2-Pyrone-4,6-dicarboxylate + NADPH + H+ (R04279, EC 1.1.1.312). Catalysed by 2-hydroxy-4-carboxymuconate semialdehyde hemiacetal dehydrogenase: M9980_11030.
- 2,3,4,5-Tetrahydrodipicolinate <=> N-Succinyl-2-L-amino-6-oxoheptanedioate. Succinyl-CoA + 2,3,4,5-Tetrahydrodipicolinate + H2O <=> CoA + N-Succinyl-2-L-amino-6-oxoheptanedioate (R04365, EC 2.3.1.117). Catalysed by 2,3,4,5-tetrahydropyridine-2,6-dicarboxylate N-succinyltransferase: dapD (M9980_12645).
- N-Succinyl-LL-2,6-diaminoheptanedioate <=> N-Succinyl-2-L-amino-6-oxoheptanedioate. N-Succinyl-LL-2,6-diaminoheptanedioate + 2-Oxoglutarate <=> N-Succinyl-2-L-amino-6-oxoheptanedioate + L-Glutamate (R04475, EC 2.6.1.17). Catalysed by acetylornithine/N-succinyldiaminopimelate aminotransferase: M9980_08635.
- 4-Carboxy-4-hydroxy-2-oxoadipate <=> (1E,3E)-4-Hydroxybuta-1,3-diene-1,2,4-tricarboxylate. 4-Carboxy-4-hydroxy-2-oxoadipate <=> (1E)-4-Oxobut-1-ene-1,2,4-tricarboxylate + H2O (R04478, EC 4.2.1.83). Catalysed by 4-oxalmesaconate hydratase: M9980_11050.
- (1E,3E)-4-Hydroxybuta-1,3-diene-1,2,4-tricarboxylate <=> (1E)-4-Oxobut-1-ene-1,2,4-tricarboxylate. (1E)-4-Oxobut-1-ene-1,2,4-tricarboxylate <=> (1E,3E)-4-Hydroxybuta-1,3-diene-1,2,4-tricarboxylate (R07839, EC 5.3.2.8). Catalysed by 4-oxalomesaconate tautomerase: M9980_11070.
- cis-4-Carboxymethylenebut-2-en-4-olide <=> 2-Maleylacetate. cis-4-Carboxymethylenebut-2-en-4-olide + H2O <=> 2-Maleylacetate (R03893, EC 3.1.1.45). Catalysed by carboxymethylenebutenolidase: M9980_12120.
- Ethanol <=> Acetaldehyde. Ethanol + 2 Ferricytochrome c <=> 2 Ferrocytochrome c + Acetaldehyde + 2 H+ (R05198, EC 1.1.2.8). Catalysed by alcohol dehydrogenase (cytochrome c): M9980_03740.
- Parathion <=> Paraoxon. Parathion + [Reduced NADPH---hemoprotein reductase] + Oxygen <=> Paraoxon + [Oxidized NADPH---hemoprotein reductase] + Sulfur + H2O (R05259, EC 1.14.14.1). Catalysed by cytochrome P450 / NADPH-cytochrome P450 reductase: M9980_08280.
- 2-Chloroethanol <=> Chloroacetaldehyde. 2-Chloroethanol + 2 Ferricytochrome c <=> Chloroacetaldehyde + 2 Ferrocytochrome c + 2 H+ (R05285, EC 1.1.2.8). Catalysed by alcohol dehydrogenase (cytochrome c): M9980_03740.
- Chloroacetaldehyde <=> Chloroacetic acid. Chloroacetaldehyde + NAD+ + H2O <=> Chloroacetic acid + NADH + H+ (R05286, EC 1.2.1.3). Catalysed by aldehyde dehydrogenase (NAD+): M9980_13445.
- trans-3-Chloro-2-propene-1-ol <=> trans-3-Chloroallyl aldehyde. trans-3-Chloro-2-propene-1-ol + NAD+ <=> trans-3-Chloroallyl aldehyde + NADH + H+ (R05233, EC 1.1.1.1). Catalysed by S-(hydroxymethyl)glutathione dehydrogenase / alcohol dehydrogenase: M9980_04775, M9980_08725.
- trans-3-Chloroallyl aldehyde <=> trans-3-Chloroacrylic acid. trans-3-Chloroallyl aldehyde + H2O <=> trans-3-Chloroacrylic acid + 2 H+ (R05237, EC 1.2.1.3). Catalysed by aldehyde dehydrogenase (NAD+): M9980_13445.
- cis-3-Chloro-2-propene-1-ol <=> cis-3-Chloroallyl aldehyde. cis-3-Chloro-2-propene-1-ol + NAD+ <=> cis-3-Chloroallyl aldehyde + NADH + H+ (R05234, EC 1.1.1.1). Catalysed by S-(hydroxymethyl)glutathione dehydrogenase / alcohol dehydrogenase: M9980_04775, M9980_08725.
- cis-3-Chloroallyl aldehyde <=> cis-3-Chloroacrylic acid. cis-3-Chloroallyl aldehyde + H2O <=> cis-3-Chloroacrylic acid + 2 H+ (R05238, EC 1.2.1.3). Catalysed by aldehyde dehydrogenase (NAD+): M9980_13445.
- Benzoylacetyl-CoA <=> Benzoyl-CoA. Benzoylacetyl-CoA + CoA <=> Benzoyl-CoA + Acetyl-CoA (R05506, EC 2.3.1.16). Catalysed by acetyl-CoA acyltransferase: M9980_09570, M9980_13350, M9980_14180.
- Phenylpropanoate <=> cis-3-(Carboxy-ethyl)-3,5-cyclo-hexadiene-1,2-diol. Phenylpropanoate + Oxygen + NADH + H+ <=> cis-3-(Carboxy-ethyl)-3,5-cyclo-hexadiene-1,2-diol + NAD+ (R06782, EC 1.14.12.19). Catalysed by 3-phenylpropionate/trans-cinnamate dioxygenase ferredoxin reductase component: M9980_13165.
- cis-2-Chloro-4-carboxymethylenebut-2-en-1,4-olide <=> 2-Chloromaleylacetate. cis-2-Chloro-4-carboxymethylenebut-2-en-1,4-olide + H2O <=> 2-Chloromaleylacetate (R05511, EC 3.1.1.45). Catalysed by carboxymethylenebutenolidase: M9980_12120.
- trans-4-Carboxymethylenebut-2-en-4-olide <=> 2-Maleylacetate. trans-4-Carboxymethylenebut-2-en-4-olide + H2O <=> 2-Maleylacetate (R06838, EC 3.1.1.45). Catalysed by carboxymethylenebutenolidase: M9980_12120.
- 2,5-Dichloro-carboxymethylenebut-2-en-4-olide <=> 2,5-Dichloro-4-oxohex-2-enedioate. 2,5-Dichloro-carboxymethylenebut-2-en-4-olide + H2O <=> 2,5-Dichloro-4-oxohex-2-enedioate (R06835, EC 3.1.1.45). Catalysed by carboxymethylenebutenolidase: M9980_12120.
- 1-Hydroxymethylnaphthalene <=> 1-Naphthaldehyde. 1-Hydroxymethylnaphthalene + NAD+ <=> 1-Naphthaldehyde + NADH + H+ (R06917, EC 1.1.1.1). Catalysed by S-(hydroxymethyl)glutathione dehydrogenase / alcohol dehydrogenase: M9980_04775, M9980_08725.
- (2-Naphthyl)methanol <=> 2-Naphthaldehyde. (2-Naphthyl)methanol + NAD+ <=> 2-Naphthaldehyde + NADH + H+ (R06927, EC 1.1.1.1). Catalysed by S-(hydroxymethyl)glutathione dehydrogenase / alcohol dehydrogenase: M9980_04775, M9980_08725.
- 2-Phenylacetamide <=> Phenylacetic acid. 2-Phenylacetamide + H2O <=> Phenylacetic acid + Ammonia (R02540, EC 3.5.1.4). Catalysed by amidase: M9980_13330.
- Thiobenzamide <=> Thiobenzamide S-oxide. Thiobenzamide + Oxygen + NADPH + H+ <=> Thiobenzamide S-oxide + NADP+ + H2O (R07836, EC 1.14.13.-). Catalysed by monooxygenase: M9980_05775.
- Thiobenzamide S-oxide <=> Thiobenzamide S,S-dioxide. Thiobenzamide S-oxide + NADPH + H+ + Oxygen <=> Thiobenzamide S,S-dioxide + NADP+ + H2O (R07837, EC 1.14.13.-). Catalysed by monooxygenase: M9980_05775.
- Benzamide <=> Benzoate. Benzamide + H2O <=> Benzoate + Ammonia (R05590, EC 3.5.1.4). Catalysed by amidase: M9980_13330.
- 5-Fluoromuconolactone <=> 2-Maleylacetate. 5-Fluoromuconolactone + H2O <=> 2-Maleylacetate + Hydrofluoric acid (R08120, EC 3.1.1.45). Catalysed by carboxymethylenebutenolidase: M9980_12120.
- 4-Fluoromuconolactone <=> 2-Maleylacetate. 4-Fluoromuconolactone + H2O <=> 2-Maleylacetate + Hydrofluoric acid (R08121, EC 3.1.1.45). Catalysed by carboxymethylenebutenolidase: M9980_12120.
- 2,3,5-Trichlorodienelactone <=> 2,3,5-Trichloromaleylacetate. 2,3,5-Trichlorodienelactone + H2O <=> 2,3,5-Trichloromaleylacetate (R09136, EC 3.1.1.45). Catalysed by carboxymethylenebutenolidase: M9980_12120.
- 3-Chloro-2-methyldienelactone <=> 3-Chloro-2-methylmaleylacetate. 3-Chloro-2-methyldienelactone + H2O <=> 3-Chloro-2-methylmaleylacetate (R09220, EC 3.1.1.45). Catalysed by carboxymethylenebutenolidase: M9980_12120.
- 2-Chloro-5-methyl-cis-dienelactone <=> 2-Chloro-5-methylmaleylacetate. 2-Chloro-5-methyl-cis-dienelactone + H2O <=> 2-Chloro-5-methylmaleylacetate (R09222, EC 3.1.1.45). Catalysed by carboxymethylenebutenolidase: M9980_12120.
- 3-O-Methylgallate <=> 2-Pyrone-4,6-dicarboxylate. 3-O-Methylgallate + Oxygen <=> 2-Pyrone-4,6-dicarboxylate + Methanol (R04280, EC 1.13.11.8). Catalysed by protocatechuate 4,5-dioxygenase, alpha chain: ligA; protocatechuate 4,5-dioxygenase, beta chain: M9980_11035.
- Gallate <=> (1E)-4-Oxobut-1-ene-1,2,4-tricarboxylate. Gallate + Oxygen <=> (1E)-4-Oxobut-1-ene-1,2,4-tricarboxylate (R09565, EC 1.13.11.8). Catalysed by protocatechuate 4,5-dioxygenase, alpha chain: ligA; protocatechuate 4,5-dioxygenase, beta chain: M9980_11035.
- 3-O-Methylgallate <=> 4-Carboxy-2-hydroxy-6-methoxy-6-oxohexa-2,4-dienoate. 3-O-Methylgallate + Oxygen <=> 4-Carboxy-2-hydroxy-6-methoxy-6-oxohexa-2,4-dienoate (R09272, EC 1.13.11.8). Catalysed by protocatechuate 4,5-dioxygenase, alpha chain: ligA; protocatechuate 4,5-dioxygenase, beta chain: M9980_11035.
- Methanesulfonic acid <=> Sulfite. Methanesulfonic acid + Reduced FMN + Oxygen <=> FMN + Sulfite + H2O + Formaldehyde (R10206, EC 1.14.14.34, 1.14.14.5). Catalysed by FMN reductase: M9980_13735.
- 3,24-Dioxocholest-4-en-26-oyl-CoA <=> 3-Oxochol-4-en-24-oyl-CoA. 3,24-Dioxocholest-4-en-26-oyl-CoA + CoA <=> 3-Oxochol-4-en-24-oyl-CoA + Propanoyl-CoA (R13467, EC 2.3.1.16). Catalysed by acetyl-CoA acyltransferase: M9980_09570, M9980_13350, M9980_14180.
- 3,22-Dioxochol-4-en-24-oyl-CoA <=> 3-Oxopregnene-20-carboxyl-CoA. 3,22-Dioxochol-4-en-24-oyl-CoA + CoA <=> 3-Oxopregnene-20-carboxyl-CoA + Acetyl-CoA (R13471, EC 2.3.1.16). Catalysed by acetyl-CoA acyltransferase: M9980_09570, M9980_13350, M9980_14180.
- 3-[(3aS,4S,5R,7aS)-5-Hydroxy-7a-methyl-1-oxooctahydro-1H-inden-4-yl]-3-oxopropanoyl-CoA <=> (3aS,4S,5R,7aS)-5-Hydroxy-7a-methyl-1-oxooctahydro-1H-indene-4-carboxyl-CoA + Acetyl-CoA. 3-[(3aS,4S,5R,7aS)-5-Hydroxy-7a-methyl-1-oxooctahydro-1H-inden-4-yl]-3-oxopropanoyl-CoA + CoA <=> (3aS,4S,5R,7aS)-5-Hydroxy-7a-methyl-1-oxooctahydro-1H-indene-4-carboxyl-CoA + Acetyl-CoA (R13479, EC 2.3.1.16). Catalysed by acetyl-CoA acyltransferase: M9980_09570, M9980_13350, M9980_14180.
- 9-Carboxy-6-methyl-3,7-dioxononanoyl-CoA <=> 7-Carboxy-4-methyl-5-oxoheptanoyl-CoA. 9-Carboxy-6-methyl-3,7-dioxononanoyl-CoA + CoA <=> 7-Carboxy-4-methyl-5-oxoheptanoyl-CoA + Acetyl-CoA (R13483, EC 2.3.1.16). Catalysed by acetyl-CoA acyltransferase: M9980_09570, M9980_13350, M9980_14180.

[Other genes on the map]
- M9980_02290: CoA transferase [K01796; EC 5.1.99.4]
- kduI (M9980_07725): 5-dehydro-4-deoxy-D-glucuronate isomerase [K01815; EC 5.3.1.17]
- M9980_01990: 2Fe-2S iron-sulfur cluster-binding protein [K04755]
- M9980_06065: 2Fe-2S iron-sulfur cluster-binding protein [K04755]

[Modules complete in this genome]
- Pentose phosphate pathway, non-oxidative phase, fructose-6P => ribose-5P (M00007)
- Entner-Doudoroff pathway, glucose-6P => glyceraldehyde-3P + pyruvate (M00008)
- CAM (Crassulacean acid metabolism), dark (M00168)
- CAM (Crassulacean acid metabolism), light (M00169)

[Related pathways]
- Glycolysis / Gluconeogenesis; Citrate cycle (TCA cycle); Pentose phosphate pathway; Fructose and mannose metabolism; Ascorbate and aldarate metabolism; Purine metabolism; Glycine, serine and threonine metabolism; Lysine biosynthesis; Lysine degradation; Tyrosine metabolism; Phenylalanine metabolism; Chlorocyclohexane and chlorobenzene degradation; Benzoate degradation; Fluorobenzoate degradation; Inositol phosphate metabolism; Pyruvate metabolism; Toluene degradation; Chloroalkane and chloroalkene degradation; Naphthalene degradation; Aminobenzoate degradation; Glyoxylate and dicarboxylate metabolism; Styrene degradation; Methane metabolism; Carbon fixation by Calvin cycle; Other carbon fixation pathways; Vitamin B6 metabolism; Nicotinate and nicotinamide metabolism; Pinene, camphor and geraniol degradation; Nitrogen metabolism; Sulfur metabolism; Caprolactam degradation
